Organism: Weissella confusa LBAE C39-2
Category: Metabolite Pathway / Metabolic
Propagated by homology from SMP0001911

## Description
Menaquinol biosynthesis starts with chorismate being metabolized into isochorismate through a isochorismate synthase. Isochorismate then interacts with 2-oxoglutare and a hydrogen ion through a 2-succinyl-5-enolpyruvyl-6-hydroxy-3-cyclohexene-1-carboxylate synthase resulting in the release of a carbon dioxide and a 2-succinyl-5-enolpyruvyl-6-hydroxy-3-cyclohexene-1-carboxylate. The latter compound then interacts with (1R,6R)-2-succinyl-6-hydroxy-2,4-cyclohexadiene-1-carboxylate synthase resulting in the release of a pyruvate and a (1R,6R)-6-hydroxy-2-succinylcyclohexa-2,4-diene-1-carboxylate. This compound is the dehydrated through a o-succinylbenzoate synthase resulting in the release of a water molecule and a 2-succinylbenzoate. This compound then interacts with a coenzyme A and an ATP through a o-succinylbenzoate CoA ligase resulting in the release of a diphosphate, a AMP and a succinylbenzoyl-CoA. The latter compound interacts with a hydrogen ion through a 1,4-dihydroxy-2-naphthoyl-CoA synthase resulting in the release of a water molecule or a 1,4-dihydroxy-2-naphthoyl-CoA. This compound then interacts with water through a 1,4-dihydroxy-2-naphthoyl-CoA thioesterase resulting in the release of a coenzyme A, a hydrogen ion and a 1,4-dihydroxy-2-naphthoate. The 1,4-dihydroxy-2-naphthoate can interact with either farnesylfarnesylgeranyl-PP or octaprenyl diphosphate and a hydrogen ion through a 1,4-dihydroxy-2-naphthoate octaprenyltransferase resulting in a release of a carbon dioxide, a pyrophosphate and a demethylmenaquinol-8. This compound then interacts with SAM through a bifunctional 2-octaprenyl-6-methoxy-1,4-benzoquinone methylase and S-adenosylmethionine:2-DMK methyltransferase resulting in a hydrogen ion, a s-adenosyl-L-homocysteine and a menaquinol.

Pathway: Menaquinol Biosythesis (SMP0645477)